D-galactose degradation IV in Phycisphaera mikurensis
Subsystem of Phycisphaera-mikurensis (paromita98/RECONSTRUCTION-OF-GENOME-SCALE-METABOLIC-MODEL), a genome-scale metabolic model of Phycisphaera mikurensis. It holds 26 reactions.

reaction | equation | compartment | EC | gene rule | PMID
rxn00763_c0: Glycerol:NAD+ oxidoreductase | NAD + Glycerol <-> H+ + NADH + D-Glyceraldehyde | cytosol | 1.1.1.1 | - | -
rxn00765_c0: Glycerol:NADP+ oxidoreductase | NADP + Glycerol <-> H+ + NADPH + D-Glyceraldehyde | cytosol | 1.1.1.21, 1.1.1.139 | - | -
rxn01043_c0: Xylitol:NADP+ oxidoreductase | NADP + Xylitol <-> H+ + NADPH + Xylose | cytosol | 1.1.1.21, 1.1.1.139 | - | -
rxn01290_c0: L-Arabitol:NAD+ 1-oxidoreductase | NAD + L-Lyxitol <-> H+ + NADH + L-Arabinose | cytosol | 1.1.1.21, 1.1.1.139 | - | -
rxn01291_c0: L-Arabitol:NADP+ 1-oxidoreductase | NADP + L-Lyxitol <-> H+ + NADPH + L-Arabinose | cytosol | 1.1.1.21, 1.1.1.139 | - | -
rxn01310_c0: D-Glucitol:NADP+ 1-oxidoreductase | NADP + Sorbitol <-> H+ + NADPH + D-Glucose | cytosol | 1.1.1.21, 1.1.1.139 | - | -
rxn01879_c0: Propane-1,2-diol:NAD+ 1-oxidoreductase | NADP + 1,2-Propanediol <-> H+ + NADPH + Lactaldehyde | cytosol | 1.1.1.21, 1.1.1.139 | - | -
rxn01835_c0: Lactaldehyde:NAD+ 1-oxidoreductase | NAD + Lactaldehyde <-> H+ + NADH + 2-Oxopropanal | cytosol | 1.1.1.21, 1.1.1.139 | - | -
rxn01831_c0: (R)-Lactaldehyde:NAD+ oxidoreductase | NAD + D-Lactaldehyde <-> H+ + NADH + 2-Oxopropanal | cytosol | 1.1.1.21, 1.1.1.139 | - | -
rxn15341_c0: Lactaldehyde:NAD+ 1-oxidoreductase | NAD + L-Lactaldehyde <-> H+ + NADH + 2-Oxopropanal | cytosol | 1.1.1.21, 1.1.1.139 | - | -
rxn06252_c0: Alditol:NAD+ 1-oxidoreductase | NAD + Alditol <-> H+ + NADH + Aldose | cytosol | 1.1.1.21, 1.1.1.139 | - | -
rxn06253_c0: Alditol:NADP+ 1-oxidoreductase | NADP + Alditol <-> H+ + NADPH + Aldose | cytosol | 1.1.1.21, 1.1.1.139 | - | -
rxn11551_c0: galactitol:NAD+ 1-oxidoreductase | H+ + NADH + Galactose <-> NAD + Dulcose | cytosol | 1.1.1.21, 1.1.1.139 | - | -
rxn11552_c0: galactitol:NADP+ 1-oxidoreductase | H+ + NADPH + Galactose <-> NADP + Dulcose | cytosol | 1.1.1.21, 1.1.1.139 | - | -
rxn15122_c0: galactitol:NAD+ 1-oxidoreductase | H+ + NADH + beta D-Galactose <-> NAD + Dulcose | cytosol | 1.1.1.21, 1.1.1.139 | - | -
rxn15123_c0: galactitol:NAD+ 1-oxidoreductase | H+ + NADH + alpha-D-Galactose <-> NAD + Dulcose | cytosol | 1.1.1.21, 1.1.1.139 | - | -
rxn15126_c0: galactitol:NADP+ 1-oxidoreductase | H+ + NADPH + beta D-Galactose <-> NADP + Dulcose | cytosol | 1.1.1.21, 1.1.1.139 | - | -
rxn15127_c0: galactitol:NADP+ 1-oxidoreductase | H+ + NADPH + alpha-D-Galactose <-> NADP + Dulcose | cytosol | 1.1.1.21, 1.1.1.139 | - | -
rxn15189_c0: xylitol:NADP+ oxidoreductase | NADP + Xylitol <-> H+ + NADPH + alpha-D-Xylose | cytosol | 1.1.1.21, 1.1.1.139 | - | -
rxn15190_c0: xylitol:NADP+ oxidoreductase | NADP + Xylitol <-> H+ + NADPH + beta-D-Xylose | cytosol | 1.1.1.21, 1.1.1.139 | - | -
rxn15238_c0: L-Arabitol:NAD+ 1-oxidoreductase | NAD + L-Lyxitol <-> H+ + NADH + beta-L-Arabinose | cytosol | 1.1.1.21, 1.1.1.139 | - | -
rxn15240_c0: L-Arabitol:NADP+ 1-oxidoreductase | NADP + L-Lyxitol <-> H+ + NADPH + beta-L-Arabinose | cytosol | 1.1.1.21, 1.1.1.139 | - | -
rxn15239_c0: L-Arabitol:NAD+ 1-oxidoreductase | NAD + L-Lyxitol <-> H+ + NADH + alpha-L-Arabinose | cytosol | 1.1.1.21, 1.1.1.139 | - | -
rxn15241_c0: L-Arabitol:NADP+ 1-oxidoreductase | NADP + L-Lyxitol <-> H+ + NADPH + alpha-L-Arabinose | cytosol | 1.1.1.21, 1.1.1.139 | - | -
rxn15345_c0: Propane-1,2-diol:NAD+ 1-oxidoreductase | NADP + (2S)-propane-1,2-diol <-> H+ + NADPH + L-Lactaldehyde | cytosol | 1.1.1.21, 1.1.1.139 | - | -
rxn15346_c0: Propane-1,2-diol:NAD+ 1-oxidoreductase | NADP + (R)-1,2-Propanediol <-> H+ + NADPH + D-Lactaldehyde | cytosol | 1.1.1.21, 1.1.1.139 | - | -